guanine and guanosine salvage in Faecalibacterium taiwanense
Subsystem of faecalibacterium_taiwanense (brovolia/bacmodel), a genome-scale metabolic model of Faecalibacterium taiwanense. It holds 18 reactions and 5 genes.

1. Adenosine:phosphate alpha-D-ribosyltransferase (rxn01138_c0), EC 2.4.2.1
   Phosphate + Adenosine <-> Adenine + Ribose 1-phosphate  (cytosol)
   Genes: scaffold2_size492260_137 or scaffold2_size492260_248
   KEGG R01561; MetaNetX MNXR103343

2. AMP:diphosphate phospho-D-ribosyltransferase (rxn00139_c0), EC 2.4.2.8
   PRPP + Adenine -> PPi + H+ + AMP  (cytosol)
   Genes: scaffold2_size492260_233
   KEGG R00190; MetaNetX MNXR95482

3. Deoxyadenosine:orthophosphate ribosyltransferase (rxn01859_c0), EC 2.4.2.1
   Phosphate + Deoxyadenosine <-> Adenine + deoxyribose-1-phosphate  (cytosol)
   Genes: scaffold2_size492260_137 or scaffold2_size492260_248
   KEGG R02557; MetaNetX MNXR103344

4. Deoxyguanosine:orthophosphate ribosyltransferase (rxn01446_c0), EC 2.4.2.2, 2.4.2.4
   Phosphate + Deoxyguanosine <-> Guanine + deoxyribose-1-phosphate  (cytosol)
   Genes: scaffold2_size492260_137 or scaffold2_size492260_248 or scaffold2_size492260_254
   KEGG R01969; MetaNetX MNXR103346

5. GMP:diphosphate 5-phospho-alpha-D-ribosyltransferase (rxn00915_c0), EC 2.4.2.22
   PRPP + Guanine -> PPi + H+ + GMP  (cytosol)
   Genes: scaffold2_size492260_233
   KEGG R01229; MetaNetX MNXR100409

6. guanosine:phosphate alpha-D-ribosyltransferase (rxn01548_c0), EC 2.4.2.1
   Phosphate + Guanosine <-> Ribose 1-phosphate + Guanine  (cytosol)
   Genes: scaffold2_size492260_137 or scaffold2_size492260_248
   KEGG R02147; MetaNetX MNXR103345

7. inosine:phosphate alpha-D-ribosyltransferase (rxn01358_c0), EC 2.4.2.1
   Phosphate + Inosine <-> Ribose 1-phosphate + HYXN  (cytosol)
   Genes: scaffold2_size492260_137 or scaffold2_size492260_248
   KEGG R01863; MetaNetX MNXR103347

8. IMP:diphosphate phospho-D-ribosyltransferase (rxn00836_c0), EC 2.4.2.8
   PRPP + HYXN -> PPi + H+ + IMP  (cytosol)
   Genes: scaffold2_size492260_233
   KEGG R01132; MetaNetX MNXR100752

9. Deoxyinosine:orthophosphate ribosyltransferase (rxn01985_c0), EC 2.4.2.2, 2.4.2.4
   Phosphate + Deoxyinosine <-> HYXN + deoxyribose-1-phosphate  (cytosol)
   Genes: scaffold2_size492260_137 or scaffold2_size492260_248 or scaffold2_size492260_254
   KEGG R02748; MetaNetX MNXR103348

10. deoxyuridine:orthophosphate 2-deoxy-D-ribosyltransferase (rxn01799_c0), EC 2.4.2.2, 2.4.2.4
   Phosphate + Deoxyuridine <-> Uracil + deoxyribose-1-phosphate  (cytosol)
   Genes: scaffold2_size492260_137 or scaffold2_size492260_248 or scaffold2_size492260_254
   KEGG R02484; MetaNetX MNXR97818

11. purine-nucleoside:phosphate ribosyltransferase (rxn01684_c0), EC 2.4.2.1
   Phosphate + Nebularine <-> Ribose 1-phosphate + Purine  (cytosol)
   Genes: scaffold2_size492260_137 or scaffold2_size492260_248
   KEGG R08368; MetaNetX MNXR103350

12. N-Ribosylnicotinamide:orthophosphate ribosyltransferase (rxn01646_c0), EC 2.4.2.1
   Phosphate + N-Ribosylnicotinamide -> H+ + Ribose 1-phosphate + Nicotinamide  (cytosol)
   Genes: scaffold2_size492260_137 or scaffold2_size492260_248
   KEGG R02294; MetaNetX MNXR103048

13. Nicotinate D-ribonucleoside:orthophosphate ribosyltransferase (rxn01647_c0), EC 2.4.2.1
   Phosphate + Nicotinate D-ribonucleoside -> H+ + Ribose 1-phosphate + Niacin  (cytosol)
   Genes: scaffold2_size492260_137 or scaffold2_size492260_248
   KEGG R02295; MetaNetX MNXR102011

14. Xanthosine:orthophosphate ribosyltransferase (rxn01649_c0), EC 2.4.2.1
   Phosphate + Xanthosine -> Ribose 1-phosphate + XAN  (cytosol)
   Genes: scaffold2_size492260_137 or scaffold2_size492260_248
   KEGG R02297; MetaNetX MNXR103349

15. XMP:pyrophosphate phosphoribosyltransferase (rxn01544_c0), EC 2.4.2.22
   PRPP + XAN -> PPi + H+ + XMP  (cytosol)
   Genes: scaffold1_size448814_200 or scaffold2_size492260_233
   KEGG R02142; MetaNetX MNXR105243

16. 6-thioinosine 5'-monophosphate:diphosphate phospho-D-ribosyltransferase (rxn11765_c0), EC 2.4.2.8
   PRPP + Mercaptopurine <-> PPi + 6-Thioinosine 5'-monophosphate  (cytosol)
   Genes: scaffold2_size492260_233
   KEGG R08237; MetaNetX MNXR95099

17. 6-methylthiopurine 5'-monophosphate ribonucleotide:diphosphate phospho-D-ribosyltransferase (rxn11766_c0), EC 2.4.2.8
   PRPP + 6-Methylmercaptopurine -> PPi + 6-Methylthioinosine-5'-monophosphate  (cytosol)
   Genes: scaffold2_size492260_233
   KEGG R08238; MetaNetX MNXR111796

18. 6-thioguanosine monophosphate:diphosphate phospho-D-ribosyltransferase (rxn11773_c0), EC 2.4.2.8
   PRPP + Thioguanine <-> PPi + 6-Thioguanosine monophosphate  (cytosol)
   Genes: scaffold2_size492260_233
   KEGG R08245; MetaNetX MNXR104799

Genes: scaffold2_size492260_233, scaffold2_size492260_137, scaffold2_size492260_248, scaffold2_size492260_254, scaffold1_size448814_200